Cardiolipin Biosynthesis CL(18:1(9Z)/22:5(7Z,10Z,13Z,16Z,19Z)/20:3(11Z,14Z,17Z)/22:6(4Z,7Z,10Z,13Z,16Z,19Z)) (SMP0655229)

Organism: Rattus norvegicus
Category: Metabolite Pathway / Metabolic

Description:
Cardiolipin (CL) is an important component of the inner mitochondrial membrane where it constitutes about 20% of the total lipid composition. It is essential for the optimal function of numerous enzymes that are involved in mitochondrial energy metabolism (Wikipedia). Cardiolipin biosynthesis occurs mainly in the mitochondria, but there also exists an alternative synthesis route for CDP-diacylglycerol that takes place in the endoplasmic reticulum. This second route may supplement this pathway. All membrane-localized enzymes are coloured dark green in the image. First, dihydroxyacetone phosphate (or glycerone phosphate) from glycolysis is used by the cytosolic enzyme glycerol-3-phosphate dehydrogenase [NAD(+)] to synthesize sn-glycerol 3-phosphate. Second, the mitochondrial outer membrane enzyme glycerol-3-phosphate acyltransferase esterifies an acyl-group to the sn-1 position of sn-glycerol 3-phosphate to form 1-acyl-sn-glycerol 3-phosphate (lysophosphatidic acid or LPA). Third, the enzyme 1-acyl-sn-glycerol-3-phosphate acyltransferase converts LPA into phosphatidic acid (PA or 1,2-diacyl-sn-glycerol 3-phosphate) by esterifying an acyl-group to the sn-2 position of the glycerol backbone. PA is then transferred to the inner mitochondrial membrane to continue cardiolipin synthesis. Fourth, magnesium-dependent phosphatidate cytidylyltransferase catalyzes the conversion of PA into CDP-diacylglycerol. Fifth, CDP-diacylglycerol--glycerol-3-phosphate 3-phosphatidyltransferase synthesizes phosphatidylglycerophosphate (PGP). Sixth, phosphatidylglycerophosphatase and protein-tyrosine phosphatase dephosphorylates PGP to form phosphatidylglycerol (PG). Last, cardiolipin synthase catalyzes the synthesis of cardiolipin by transferring a phosphatidyl group from a second CDP-diacylglycerol to PG. It requires a divalent metal cation cofactor.

References:
PMID 15057822, PMID 22673903, PMID 15489334, PMID 15632090